Model Exported from COBRA Toolbox (gibbslab/GSMs): Drug metabolism - other enzymes
Organism: an organism or community that the file does not name
14 reactions and 17 genes.
The model file names no subsystems; reactions are grouped by the subsystem or pathway that their identifiers have in BiGG, VMH, KEGG or MetaCyc, so a group may be only a fragment of its pathway.

1. 5'-deoxy-5-fluorocytidine aminohydrolase
   H2O + 5'_Deoxy_5_fluorocytidine <=> NH3 + 5'_Deoxy_5_fluorouridine  (cytosol)
   Genes: 102592443

2. 5,6-dihydro-5-fluorouracil:NADP+ 5-oxidoreductase
   H+ + NADPH + 5_FU <=> NADP+ + 5,6_Dihydro_5_fluorouracil  (cytosol)
   Genes: 102599024

3. 5,6-dihydro-5-fluorouracil amidohydrolase
   H2O + 5,6_Dihydro_5_fluorouracil <=> alpha_Fluoro_beta_ureidopropionic acid  (cytosol)
   Genes: 102588501

4. alpha-fluoro-beta-ureidopropionic acid amidohydrolase
   H2O + alpha_Fluoro_beta_ureidopropionic acid <=> NH3 + CO2 + alpha_Fluoro_beta_alanine  (cytosol)
   Genes: 102603227

5. 5-fluorouridine monophosphate:diphosphate
   5_Phospho_alpha_D_ribose 1_diphosphate + 5_FU <=> Diphosphate + 5_Fluorouridine monophosphate  (cytosol)
   Genes: 102592981

6. ATP:5-fluorouridine 5'-phosphotransferase
   ATP + 5_Fluorouridine <=> ADP + 5_Fluorouridine monophosphate  (cytosol)
   Genes: 102604082 and 102579344 and 102601516 and 102601704

7. ATP:5-fluorodeoxyuridine 5'-phosphotransferase
   ATP + 5_Fluorodeoxyuridine <=> ADP + 5_Fluorodeoxyuridine monophosphate  (cytosol)
   Genes: 102605312 and 102591809 and 102599438

8. 6-mercaptopurin:oxygen oxidoreductase
   2 H2O + 2 Oxygen + 6_Mercaptopurine <=> 2 Hydrogen peroxide + 6_Thiourate  (cytosol)
   Genes: 102596284

9. 6-thioinosine 5'-monophosphate:diphosphate
   5_Phospho_alpha_D_ribose 1_diphosphate + 6_Mercaptopurine <=> Diphosphate + 6_Thioinosine_5'_monophosphate  (cytosol)
   Genes: 102579358

10. 6-thioinosine 5'-monophosphate:NAD+ oxidoreductase
   H2O + NAD+ + 6_Thioinosine_5'_monophosphate <=> NADH + H+ + 6_Thioxanthine 5'_monophosphate  (cytosol)
   Genes: 102598516

11. 6-thioxanthine 5'-monophosphate:L-glutamine amido-ligase
   H2O + ATP + L_Glutamine + 6_Thioxanthine 5'_monophosphate <=> L_Glutamate + AMP + Diphosphate + 6_Thioguanosine monophosphate  (cytosol)
   Genes: 102597174

12. 6-thioguanosine monophosphate:diphosphate
   5_Phospho_alpha_D_ribose 1_diphosphate + Thioguanine <=> Diphosphate + 6_Thioguanosine monophosphate  (cytosol)
   Genes: 102579358

13. inosine triphosphate pyrophosphatase
   H2O + 6_Mercaptopurine ribonucleoside triphosphate <=> Diphosphate + 6_Thioinosine_5'_monophosphate  (cytosol)
   Genes: 102605347

14. 6-methylthiopurine 5'-monophosphate ribonucleotide:diphosphate
   5_Phospho_alpha_D_ribose 1_diphosphate + 6_Methylmercaptopurine <=> Diphosphate + 6_Methylthiopurine 5'_monophosphate ribonucleotide  (cytosol)
   Genes: 102579358

Genes: 102592443, 102599024, 102588501, 102603227, 102592981, 102604082, 102579344, 102601516, 102601704, 102605312, 102591809, 102599438, 102596284, 102579358, 102598516, 102605347, 102597174